blankName (saracardoso/Metabolic_Models): Inositol phosphate metabolism
Organism: Homo sapiens
87 reactions and 108 genes.

reaction | equation | compartment | EC | gene rule | PMID
MAR07654 | 5-pp-inspP5 + H2O => H+ + myo-inositol-hexakisphosphate + Pi | nucleus | 2.7.4.21 | IP6K2 or PPIP5K2 or IP6K3 or PPIP5K1 or IP6K1 | - Closed in the default model.
MAR08800 | 1D-myo-inositol-1,3,4,6-tetrakisphosphate + ATP => 1D-myo-inositol-1,3,4,5,6-pentakisphosphate + ADP + H+ | nucleus | 2.7.1.151 | IPMK | - Closed in the default model.
MAR08836 | 1D-myo-inositol-bisdiphosphate-tetrakisphosphate + 2 H2O => 1D-myo-inositol-1,3,4,5,6-pentakisphosphate + H+ + Pi + PPi | nucleus | 2.7.4.21 | IP6K2 or PPIP5K2 or IP6K3 or PPIP5K1 or IP6K1 | - Closed in the default model.
MAR00663 | H2O + PI pool => 1,2-diacylglycerol-LD-PI pool + H+ + inositol-1-phosphate | cytosol | 3.1.4.11 | PLCB4 or PLCH1 or PLCD4 or PLCL1 or PLCG1 or PLCB2 or PLCE1 or PLCZ1 or PLCH2 or PLCB3 or PLCL2 or PLCD3 or PLCB1 or PLCD1 or PLCG2 or PLCXD2 | 11509606, 7356635 Closed in the default model.
MAR04308 | inositol-1-phosphate => glucose-6-phosphate | cytosol | 5.5.1.4 | ISYNA1 | 12941308
MAR06572 | glucose-6-phosphate => 1D-myo-inositol-3-phosphate | cytosol | 5.5.1.4 | ISYNA1 | -
MAR06571 | 1D-myo-inositol-3-phosphate + H2O => inositol + Pi | cytosol | 3.1.3.25 | BPNT2 or IMPA1 or IMPA2 | -
MAR06539 | inositol + O2 => glucuronate + H+ + H2O | cytosol | 1.13.99.1 | MIOX | 15504367, 2226462, 6822903 Closed in the default model.
MAR06540 | H2O + inositol-1-phosphate => inositol + Pi | cytosol | 3.1.3.25 | BPNT2 or IMPA1 or IMPA2 | 1319157, 2829849, 2906139, 2999094 Closed in the default model.
MAR06542 | ATP + PI pool => 1-phosphatidyl-1D-myo-inositol-3-phosphate + ADP + H+ | cytosol | 2.7.1.137 | PIK3C3 | -
MAR06543 | 1-phosphatidyl-1D-myo-inositol-3-phosphate + H2O => PI pool + Pi | cytosol | 3.1.3.64 | MTMR12 or MTM1 | 7556092
MAR06546 | ATP + PI pool => 1-phosphatidyl-1D-myo-inositol-4-phosphate + ADP + H+ | cytosol | 2.7.1.67 | PI4K2B or PI4KB or PI4K2A or PI4KA | 7556092 Closed in the default model.
MAR06547 | 1-phosphatidyl-1D-myo-inositol-4-phosphate + H2O => PI pool + Pi | cytosol | 3.1.3.- | MTMR7 or PHPT1 or MTMR1 or MTMR2 or MTMR8 or TNS2 or NT5DC3 or FIG4 or PLPPR5 or NT5C or SGPP1 or CTDSPL2 or PTPRQ or MTMR6 or DUSP11 or PTPDC1 or PLPP7 or SGPP2 or MTMR14 or INPPL1 or PMPCA or INPP5F or NT5M or PLPP6 or SACM1L or MDP1 | 7556092 Closed in the default model.
MAR06579 | ATP + PI pool => 1-phosphatidyl-1D-myo-inositol-5-phosphate + ADP + H+ | cytosol | 2.7.1.68 | PIP5K1B or PIP5K1A or PIP5KL1 or PIP5K1C | 9211928, 10231032, 11493657, 10358929
MAR06554 | 1-phosphatidyl-1D-myo-inositol-5-phosphate + ATP => ADP + H+ + phosphatidylinositol-4,5-bisphosphate | cytosol | 2.7.1.149 | PIP4K2A or PIP4K2C or PIP4K2B | 9356448, 7567999, 11756679, 9295334, 7567999, 11756679, 9356448, 7556092 Closed in the default model.
MAR06552 | H2O + phosphatidylinositol-4,5-bisphosphate => 1-phosphatidyl-1D-myo-inositol-4-phosphate + Pi | cytosol | 3.1.3.36 | SYNJ2 or OCRL or INPP5E or SYNJ1 or INPP5B | - Closed in the default model.
MAR06548 | 1-phosphatidyl-1D-myo-inositol-4-phosphate + ATP => 1-phosphatidyl-1D-myo-inositol-3,4-bisphosphate + ADP + H+ | cytosol | 2.7.1.154 | (PIK3C2A and PIK3C2B) or PIK3C2G or PIK3R5 | - Closed in the default model.
MAR06549 | 1-phosphatidyl-1D-myo-inositol-3,4-bisphosphate + H2O => 1-phosphatidyl-1D-myo-inositol-3-phosphate + Pi | cytosol | 3.1.3.66 | INPP4A or INPP4B | -
MAR06544 | 1-phosphatidyl-1D-myo-inositol-3-phosphate + ATP => 1-phosphatidyl-myo-inositol-3,5-bisphosphate + ADP + H+ | cytosol | 2.7.1.150 | PIKFYVE | 9211928, 10231032, 11493657, 10358929
MAR06545 | 1-phosphatidyl-myo-inositol-3,5-bisphosphate + H2O => 1-phosphatidyl-1D-myo-inositol-3-phosphate + Pi | cytosol | 3.1.3.- | MTMR7 or PHPT1 or MTMR1 or MTMR2 or MTMR8 or TNS2 or NT5DC3 or FIG4 or PLPPR5 or NT5C or SGPP1 or CTDSPL2 or PTPRQ or MTMR6 or DUSP11 or PTPDC1 or PLPP7 or SGPP2 or MTMR14 or INPPL1 or PMPCA or INPP5F or ASB12 or NT5M or PLPP6 or SACM1L or MDP1 | -
MAR08813 | 1-phosphatidyl-1D-myo-inositol-3-phosphate + ATP => 1-phosphatidyl-1D-myo-inositol-3,4-bisphosphate + ADP + H+ | cytosol | 2.7.1.68 | PIP5K1B or PIP5K1A or PIP5KL1 or PIP5K1C | -
MAR06550 | 1-phosphatidyl-1D-myo-inositol-3,4-bisphosphate + H2O => 1-phosphatidyl-1D-myo-inositol-4-phosphate + Pi | cytosol | 3.1.3.67 | TPTE2 or PTEN | -
MAR06551 | 1-phosphatidyl-1D-myo-inositol-4-phosphate + ATP => ADP + H+ + phosphatidylinositol-4,5-bisphosphate | cytosol | 2.7.1.68 | PIP5K1B or PIP5K1A or PIP5KL1 or PIP5K1C | - Closed in the default model.
MAR06553 | H2O + phosphatidylinositol-4,5-bisphosphate => 1-phosphatidyl-1D-myo-inositol-5-phosphate + Pi | cytosol | 3.1.3.78 | PIP4P2 or PIP4P1 | -
MAR06583 | 1-phosphatidyl-1D-myo-inositol-5-phosphate + H2O => PI pool + Pi | cytosol | 3.1.3.67 | TPTE2 or PTEN | 7556092, 9367831
MAR06587 | 1-phosphatidyl-1D-myo-inositol-5-phosphate + ATP => 1-phosphatidyl-myo-inositol-3,5-bisphosphate + ADP + H+ | cytosol | 2.7.1.137 | PIK3C3 | 9211928, 9043658, 11493657, 10358929
MAR08824 | 1-phosphatidyl-1D-myo-inositol-5-phosphate + ATP => ADP + H+ + phosphatidylinositol-3,5-bisphosphate | cytosol | 2.7.1.137 | PIK3C3 | -
MAR06591 | H2O + phosphatidylinositol-3,5-bisphosphate => 1-phosphatidyl-1D-myo-inositol-5-phosphate + Pi | cytosol | 3.1.3.- | MTMR7 or PHPT1 or MTMR1 or MTMR2 or MTMR8 or TNS2 or NT5DC3 or FIG4 or PLPPR5 or NT5C or SGPP1 or CTDSPL2 or PTPRQ or MTMR6 or DUSP11 or PTPDC1 or PLPP7 or SGPP2 or MTMR14 or INPPL1 or PMPCA or INPP5F or NT5M or PLPP6 or SACM1L or MDP1 | 7556092 Closed in the default model.
MAR06595 | ATP + phosphatidylinositol-3,5-bisphosphate => ADP + H+ + phosphatidylinositol-3,4,5-trisphosphate | cytosol | 2.7.1.68 | PIP5K1B or PIP5K1A or PIP5KL1 or PIP5K1C | 9211928, 10231032, 11493657, 10358929
MAR06556 | H2O + phosphatidylinositol-3,4,5-trisphosphate => phosphatidylinositol-4,5-bisphosphate + Pi | cytosol | 3.1.3.67 | TPTE2 or PTEN | -
MAR06555 | ATP + phosphatidylinositol-4,5-bisphosphate => ADP + H+ + phosphatidylinositol-3,4,5-trisphosphate | cytosol | 2.7.1.153 | (PIK3CA and PIK3R1) or PIK3CB or PIK3R2 or PIK3CG or PIK3R3 or HCST or PIK3R5 or PIK3CD or PIK3R6 | - Closed in the default model.
MAR06557 | H2O + phosphatidylinositol-3,4,5-trisphosphate => 1-phosphatidyl-1D-myo-inositol-3,4-bisphosphate + Pi | cytosol | 3.1.3.- | MTMR7 or PHPT1 or MTMR1 or MTMR2 or MTMR8 or TNS2 or NT5DC3 or FIG4 or PLPPR5 or NT5C or SGPP1 or CTDSPL2 or PTPRQ or MTMR6 or DUSP11 or PTPDC1 or PLPP7 or SGPP2 or MTMR14 or INPPL1 or PMPCA or INPP5F or ASB12 or NT5M or PLPP6 or SACM1L or MDP1 | 7556092 Closed in the default model.
MAR06592 | 1-phosphatidyl-1D-myo-inositol-3,4-bisphosphate + ATP => ADP + H+ + phosphatidylinositol-3,4,5-trisphosphate | cytosol | 2.7.1.68 | PIP5K1B or PIP5K1A or PIP5KL1 or PIP5K1C | 9211928, 10231032, 11493657, 10358929 Closed in the default model.
MAR06558 | H2O + phosphatidylinositol-3,4,5-trisphosphate => phosphatidylinositol-3,5-bisphosphate + Pi | cytosol | 3.1.3.67 | TPTE2 or PTEN | 7556092
MAR06559 | H2O + phosphatidylinositol-4,5-bisphosphate => 1,2-diacylglycerol-LD-PI pool + D-myo-inositol-1,4,5-trisphosphate + H+ | cytosol | 3.1.4.11 | PLCB4 or PLCH1 or PLCD4 or PLCL1 or PLCG1 or PLCB2 or PLCE1 or PLCZ1 or PLCH2 or PLCB3 or PLCL2 or PLCD3 or PLCB1 or PLCD1 or PLCG2 or PLCXD2 | -
MAR06560 | D-myo-inositol-1,4,5-trisphosphate + H2O => 1D-myo-inositol-1,4-bisphosphate + Pi | cytosol | 3.1.3.56 | INPP5A or INPP5K or INPP5J | - Closed in the default model.
MAR06561 | 1D-myo-inositol-1,4-bisphosphate + H2O => 1D-myo-inositol-4-phosphate + Pi | cytosol | 3.1.3.57 | INPP1 | - Closed in the default model.
MAR06562 | 1D-myo-inositol-4-phosphate + H2O => inositol + Pi | cytosol | 3.1.3.25 | BPNT2 or IMPA1 or IMPA2 | - Closed in the default model.
MAR08806 | 1D-myo-inositol-1,4-bisphosphate + H2O => inositol-1-phosphate + Pi | cytosol | - | - | - Closed in the default model.
MAR06563 | ATP + D-myo-inositol-1,4,5-trisphosphate => 1D-myo-inositol-1,3,4,5-tetrakisphosphate + ADP + H+ | cytosol | 2.7.1.127 | ITPKC or ITPKA or ITPKB | -
MAR06564 | 1D-myo-inositol-1,3,4,5-tetrakisphosphate + H2O => D-myo-inositol-1,4,5-trisphosphate + Pi | cytosol | 3.1.3.62 | MINPP1 | - Closed in the default model.
MAR06573 | ATP + D-myo-inositol-1,4,5-trisphosphate => 1D-myo-inositol-1,4,5,6-tetrakisphosphate + ADP + H+ | cytosol | 2.7.1.151 | IPMK | - Closed in the default model.
MAR06574 | 1D-myo-inositol-1,4,5,6-tetrakisphosphate + ATP => 1D-myo-inositol-1,3,4,5,6-pentakisphosphate + ADP + H+ | cytosol | 2.7.1.151 | IPMK | - Closed in the default model.
MAR06576 | 1D-myo-inositol-1,3,4,5,6-pentakisphosphate + ATP => ADP + H+ + myo-inositol-hexakisphosphate | cytosol | 2.7.1.158 | IPPK | -
MAR07652 | ATP + myo-inositol-hexakisphosphate => 5-pp-inspP5 + ADP | cytosol | 2.7.4.21 | IP6K2 or PPIP5K2 or IP6K3 or PPIP5K1 or IP6K1 | -
MAR07655 | 5-pp-inspP5 + H2O => H+ + myo-inositol-hexakisphosphate + Pi | cytosol | 3.6.1.52 | NUDT10 or NUDT4 or NUDT11 or NUDT3 | - Closed in the default model.
MAR07656 | 5-pp-inspP5 + ATP => 1D-myo-inositol-bisdiphosphate-tetrakisphosphate + ADP | cytosol | 2.7.4.24 | PPIP5K2 or PPIP5K1 | -
MAR08835 | 1D-myo-inositol-bisdiphosphate-tetrakisphosphate + 2 H2O => 1D-myo-inositol-1,3,4,5,6-pentakisphosphate + H+ + Pi + PPi | cytosol | 2.7.4.21 | IP6K2 or PPIP5K2 or IP6K3 or PPIP5K1 or IP6K1 | -
MAR10067 | 1D-myo-inositol-1,3,4,5,6-pentakisphosphate + H2O => 1D-myo-inositol-1,4,5,6-tetrakisphosphate + Pi | cytosol | - | IPMK | - Closed in the default model.
MAR10068 | 1D-myo-inositol-1,4,5,6-tetrakisphosphate + H2O => D-myo-inositol-1,4,5-trisphosphate + Pi | cytosol | - | - | - Closed in the default model.
MAR06565 | 1D-myo-inositol-1,3,4,5-tetrakisphosphate + H2O => 1D-myo-inositol-1,3,4-trisphosphate + Pi | cytosol | 3.1.3.56, 3.1.3.86 | INPP5A or INPP5K or INPP5D or INPP5J | -
MAR06566 | 1D-myo-inositol-1,3,4-trisphosphate + ATP => 1D-myo-inositol-1,3,4,5-tetrakisphosphate + ADP + H+ | cytosol | 2.7.1.159 | ITPK1 | - Closed in the default model.
MAR06567 | 1D-myo-inositol-1,3,4-trisphosphate + ATP => 1D-myo-inositol-1,3,4,6-tetrakisphosphate + ADP + H+ | cytosol | 2.7.1.159 | ITPK1 | - Closed in the default model.
MAR06568 | 1D-myo-inositol-1,3,4,6-tetrakisphosphate + ATP => 1D-myo-inositol-1,3,4,5,6-pentakisphosphate + ADP + H+ | cytosol | 2.7.1.140 | IPMK | - Closed in the default model.
MAR06569 | 1D-myo-inositol-1,3,4-trisphosphate + H2O => 1D-myo-inositol-3,4-bisphosphate + Pi | cytosol | 3.1.3.57 | INPP1 | -
MAR06570 | 1D-myo-inositol-3,4-bisphosphate + H2O => 1D-myo-inositol-3-phosphate + Pi | cytosol | 3.1.3.66 | INPP4A or INPP4B | -
MAR08801 | 1D-myo-inositol-1,3,4-trisphosphate + H2O => inositol-1,3-bisphosphate + Pi | cytosol | - | - | - Closed in the default model.
MAR08802 | H2O + inositol-1,3-bisphosphate => inositol-1-phosphate + Pi | cytosol | - | MTM1 | - Closed in the default model.
MAR08822 | 1-phosphatidyl-1D-myo-inositol-4-phosphate + H2O => 1,2-diacylglycerol-LD-PI pool + 1D-myo-inositol-1,4-bisphosphate + H+ | cytosol | 3.1.4.11 | PLCB4 or PLCH1 or PLCD4 or PLCL1 or PLCG1 or PLCB2 or PLCE1 or PLCZ1 or PLCH2 or PLCB3 or PLCL2 or PLCD3 or PLCB1 or PLCD1 or PLCG2 or PLCXD2 | - Closed in the default model.
MAR08815 | 1-phosphatidyl-1D-myo-inositol-3-phosphate + ATP => ADP + H+ + phosphatidylinositol-3,5-bisphosphate | cytosol | 2.7.1.68 | PIP5K1B or PIP5K1A or PIP5KL1 or PIP5K1C | - Closed in the default model.
MAR06580 | ATP + PI pool => 1-phosphatidyl-1D-myo-inositol-5-phosphate + ADP + H+ | Golgi apparatus | 2.7.1.68 | PIP5K1B or PIP5K1A or PIP5KL1 or PIP5K1C | 9211928, 10231032, 11493657, 10358929
MAR06584 | 1-phosphatidyl-1D-myo-inositol-5-phosphate + H2O => PI pool + Pi | Golgi apparatus | 3.1.3.67 | TPTE2 or PTEN | 7556092, 9367831
MAR06581 | ATP + PI pool => 1-phosphatidyl-1D-myo-inositol-5-phosphate + ADP + H+ | endoplasmic reticulum | 2.7.1.68 | PIP5K1B or PIP5K1A or PIP5KL1 or PIP5K1C | 9211928, 10231032, 11493657, 10358929
MAR06585 | 1-phosphatidyl-1D-myo-inositol-5-phosphate + H2O => PI pool + Pi | endoplasmic reticulum | 3.1.3.67 | TPTE2 or PTEN | 7556092, 9367831
MAR08799 | 1D-myo-inositol-1,3,4,5-tetrakisphosphate + ATP => 1D-myo-inositol-1,3,4,5,6-pentakisphosphate + ADP + H+ | nucleus | 2.7.1.151 | IPMK | - Closed in the default model.
MAR08803 | 1D-myo-inositol-1,4,5,6-tetrakisphosphate + ATP => 1D-myo-inositol-1,3,4,5,6-pentakisphosphate + ADP + H+ | nucleus | 2.7.1.151 | IPMK | - Closed in the default model.
MAR08804 | ATP + D-myo-inositol-1,4,5-trisphosphate => 1D-myo-inositol-1,4,5,6-tetrakisphosphate + ADP + H+ | nucleus | 2.7.1.151 | IPMK | - Closed in the default model.
MAR08805 | ATP + D-myo-inositol-1,4,5-trisphosphate => 1D-myo-inositol-1,3,4,5-tetrakisphosphate + ADP + H+ | nucleus | 2.7.1.151 | IPMK | - Closed in the default model.
MAR08807 | H2O + phosphatidylinositol-3,4,5-trisphosphate => phosphatidylinositol-4,5-bisphosphate + Pi | nucleus | 3.1.3.67 | PTEN | -
MAR08816 | ATP + phosphatidylinositol-4,5-bisphosphate => ADP + H+ + phosphatidylinositol-3,4,5-trisphosphate | nucleus | - | PIK3CB or PIK3CG or PIK3CA or PIK3CD | - Closed in the default model.
MAR08808 | H2O + phosphatidylinositol-3,4,5-trisphosphate => 1-phosphatidyl-1D-myo-inositol-3,4-bisphosphate + Pi | nucleus | - | INPPL1 or INPP5D | -
MAR08809 | 1-phosphatidyl-1D-myo-inositol-3,4-bisphosphate + H2O => 1-phosphatidyl-1D-myo-inositol-4-phosphate + Pi | nucleus | - | MTM1 | - Closed in the default model.
MAR08819 | 1-phosphatidyl-1D-myo-inositol-4-phosphate + ATP => 1-phosphatidyl-1D-myo-inositol-3,4-bisphosphate + ADP + H+ | nucleus | - | (PIK3C2A and PIK3C2B) or PIK3C2G | -
MAR08810 | 1-phosphatidyl-1D-myo-inositol-3,4-bisphosphate + H2O => 1-phosphatidyl-1D-myo-inositol-3-phosphate + Pi | nucleus | - | INPP4A or INPP4B | -
MAR08812 | 1-phosphatidyl-1D-myo-inositol-3-phosphate + H2O => PI pool + Pi | nucleus | - | MTM1 | -
MAR08829 | ATP + PI pool => 1-phosphatidyl-1D-myo-inositol-3-phosphate + ADP + H+ | nucleus | - | PIK3C3 | -
MAR08814 | 1-phosphatidyl-1D-myo-inositol-3-phosphate + ATP => 1-phosphatidyl-1D-myo-inositol-3,4-bisphosphate + ADP + H+ | nucleus | - | PIP5K1B or PIP5K1A or PIP5KL1 or PIP5K1C | -
MAR08811 | 1-phosphatidyl-1D-myo-inositol-3,4-bisphosphate + ATP => ADP + H+ + phosphatidylinositol-3,4,5-trisphosphate | nucleus | - | PIP5K1B or PIP5K1A or PIP5KL1 or PIP5K1C | -
MAR08830 | ATP + PI pool => 1-phosphatidyl-1D-myo-inositol-4-phosphate + ADP + H+ | nucleus | - | PI4K2B or PI4KB or PI4K2A or PI4KA | - Closed in the default model.
MAR08820 | 1-phosphatidyl-1D-myo-inositol-4-phosphate + H2O => PI pool + Pi | nucleus | - | - | - Closed in the default model.
MAR08831 | ATP + PI pool => 1-phosphatidyl-1D-myo-inositol-5-phosphate + ADP + H+ | nucleus | - | PIP5K1B or PIP5K1A or PIP5KL1 or PIP5K1C | - Closed in the default model.
MAR08826 | 1-phosphatidyl-1D-myo-inositol-5-phosphate + ATP => ADP + H+ + phosphatidylinositol-4,5-bisphosphate | nucleus | - | PIP4K2A or PIP4K2C or PIP4K2B | - Closed in the default model.
MAR08817 | H2O + phosphatidylinositol-4,5-bisphosphate => 1-phosphatidyl-1D-myo-inositol-4-phosphate + Pi | nucleus | - | SYNJ2 or OCRL or INPP5E or SYNJ1 or INPP5B | - Closed in the default model.
MAR08821 | 1-phosphatidyl-1D-myo-inositol-4-phosphate + ATP => ADP + H+ + phosphatidylinositol-4,5-bisphosphate | nucleus | - | PIP5K1B or PIP5K1A or PIP5KL1 or PIP5K1C | - Closed in the default model.
MAR08818 | H2O + phosphatidylinositol-4,5-bisphosphate => D-myo-inositol-1,4,5-trisphosphate + H+ + 1,2-diacylglycerol-LD-PI pool | nucleus | 3.1.4.11 | PLCB4 or PLCD4 or PLCG1 or PLCB2 or PLCE1 or PLCZ1 or PLCB3 or PLCD3 or PLCB1 or PLCD1 or PLCG2 | - Closed in the default model.
MAR08823 | 1-phosphatidyl-1D-myo-inositol-4-phosphate + H2O => 1D-myo-inositol-1,4-bisphosphate + H+ + 1,2-diacylglycerol-LD-PI pool | nucleus | 3.1.4.11 | PLCB1 | - Closed in the default model.
MAR08833 | H2O + PI pool => H+ + inositol-1-phosphate + 1,2-diacylglycerol-LD-PI pool | nucleus | 3.1.4.11 | PLCB1 | - Closed in the default model.

Genes: PLCB4, PLCH1, PLCD4, PLCL1, PLCG1, PLCB2, PLCE1, PLCZ1, PLCH2, PLCB3, PLCL2, PLCD3, PLCB1, PLCD1, PLCG2, PLCXD2, ISYNA1, MIOX, BPNT2, IMPA1, IMPA2, PIK3C3, MTMR12, MTM1, PIKFYVE, MTMR7, PHPT1, MTMR1, MTMR2, MTMR8, TNS2, NT5DC3, FIG4, PLPPR5, NT5C, SGPP1, CTDSPL2, PTPRQ, MTMR6, DUSP11, PTPDC1, PLPP7, SGPP2, MTMR14, INPPL1, PMPCA, INPP5F, ASB12, NT5M, PLPP6, SACM1L, MDP1, PI4K2B, PI4KB, PI4K2A, PI4KA, PIK3C2A, PIK3C2B, PIK3C2G, PIK3R5, INPP4A, INPP4B, TPTE2, PTEN, PIP5K1B, PIP5K1A, PIP5KL1, PIP5K1C, SYNJ2, OCRL, INPP5E, SYNJ1, INPP5B, PIP4P2, PIP4P1, PIP4K2A, PIP4K2C, PIP4K2B, PIK3CA, PIK3R1, PIK3CB, PIK3R2, PIK3CG, PIK3R3, HCST, PIK3CD, PIK3R6, INPP5A, INPP5K, INPP5J, INPP1, ITPKC, ITPKA, ITPKB, MINPP1, INPP5D, ITPK1, IPMK, IPPK, IP6K2, PPIP5K2, IP6K3, PPIP5K1, IP6K1, NUDT10, NUDT4, NUDT11, NUDT3